Exchange/demand reaction in an organism or community that the file does not name
Subsystem of Psychrobacter_sp_S40_bc35_testmultiplegenomes (TheMEMOLab/SalmonMicrobialGenomeAtlas_SMGA), a genome-scale metabolic model of an organism or community that the file does not name. It holds 85 reactions.
The model file names no subsystems; reactions are grouped by the subsystem or pathway that their identifiers have in BiGG, VMH, KEGG or MetaCyc, so a group may be only a fragment of its pathway.

1. DM_atp_c_
   ATP + H2O -> H+ + ADP + Phosphate  (cytosol)

Boundary reactions, extracellular space, both ways: 1,2-Diacyl-sn-glycerol (dioctadecanoyl, n-C18:0); Acetoacetate; Adenosylcobalamin; 2-Oxoglutarate; D-Alanine; L-Alanine; S-Adenosyl-L-methionine; L-Arginine; ARSENOBETAINE C5H11AsO2; L-Asparagine; Arsenite; L-Aspartate; (R)-3-Hydroxybutanoate; Biotin; Butyrate (n-C4:0); Calcium; Cob(I)alamin; Cob II alamin C62H88CoN13O14P; Cadmium; Choline; Chloride; CO2; Co2+; L-Carnitine; Copper; L-Cysteine; Iron (Fe3+); Folate; D-Glucose; L-Glutamine; L-Glutamate; Glycine; Glycine betaine; H+; Hydrogen; H2O; Mercury charged 2; L-Histidine; L-Isoleucine; Potassium; L-Leucine; L-Lysine; L-Malate; Methanol; D-Methionine; L-Methionine; L-methionine-R-sulfoxide; L-Methionine Sulfoxide; Magnesium; Manganese; Sodium; Nicotinate; Ammonium; Nickel; NMN; Nitrite; Nitrate; O2; Ornithine; Pb; L-Phenylalanine; Protoheme; Phosphate; pnto_R; Diphosphate; L-Proline; Putrescine; Pyridoxal; Ubiquinone-8; Riboflavin; L-Serine; Sulfate; Spermidine; Thiamin; L-Threonine; Thymine; L-Tryptophan; Thiosulfate; Tetradecanoate (n-C14:0); L-Tyrosine; Uracil; L-Valine; Zinc.

Boundary reactions, cytosol, both ways: Biomass: total.